One subsystem of Gut microbiome atlas model msp_0042, a genome-scale metabolic model of Coprococcus eutactus 2 (metagenomic species pangenome msp_0042): 7 reactions.
The model file names no subsystems; reactions are grouped by the subsystem or pathway that their identifiers have in BiGG, VMH, KEGG or MetaCyc, so a group may be only a fragment of its pathway.

- ATP + CoA + H+ + Caffeate => PPi + AMP + Caffeoyl-CoA in the cytosol. 3,4-Dihydroxy-trans-cinnamate:CoA ligase (AMP-forming) (EC 6.2.1.12), no gene assigned.
- ATP + CoA + H+ + Ferulate => PPi + AMP + Feruloyl-CoA in the cytosol. Ferulate:CoA ligase (AMP-forming) (EC 6.2.1.12), no gene assigned.
- ATP + CoA + H+ + Sinapate => PPi + AMP + Sinapoyl-CoA in the cytosol. Sinapate:CoA ligase (AMP-forming) (EC 6.2.1.12), no gene assigned.
- S-Adenosyl-L-methionine + 5-Hydroxyferuloyl-CoA <=> S-Adenosyl-homocysteine + H+ + Sinapoyl-CoA in the cytosol. S-adenosyl-L-methionine:caffeoyl-CoA 3-O-methyltransferase (EC 2.1.1.104), no gene assigned.
- ATP + CoA + H+ + (E)-Cinnamate => PPi + AMP + Cinnamoyl-CoA in the cytosol. trans-Cinnamate:CoA ligase (AMP-forming) (EC 6.2.1.12), no gene assigned.
- H2O + beta-D-Glucosyl-2-coumarinate => D-Glucose + 2-Coumarinate in the cytosol. beta-D-Glucosyl-2-coumarinate glucohydrolase (EC 3.2.1.21), no gene assigned.
- ATP + CoA + H+ + 5-Hydroxyferulate => PPi + AMP + 5-Hydroxyferuloyl-CoA in the cytosol. 4-coumarate:CoA ligase (AMP-forming) (EC 6.2.1.12), no gene assigned.

Subsystem: Phenylpropanoid biosynthesis